blankName (saracardoso/Metabolic_Models): Glycerophospholipid metabolism
Organism: Homo sapiens
94 reactions and 109 genes.

1. MAR00448, EC 2.7.1.30
   ATP + glycerol -> ADP + H+ + sn-glycerol-3-phosphate  (mitochondria)
   Genes: GK5 or GK2 or GK or GK3
   Evidence: PMID 6316940
   KEGG R00847; MetaNetX MNXR100348

2. MAR00579, EC 2.3.1.15
   sn-glycerol-3-phosphate + acyl-CoA pool -> CoA + 1-acylglycerol-3P pool  (mitochondria)
   Genes: GPAM or GPAT3 or GPAT4 or GPAT2
   Evidence: PMID 12573444, 17170135, 17389595
   KEGG R00851

3. MAR00580, EC 2.3.1.51
   1-acylglycerol-3P pool + acyl-CoA pool -> CoA + phosphatidate-CL pool  (mitochondria)
   Genes: ABHD5 or AGPAT4 or MBOAT2 or AGPAT5 or AGPAT3 or AGPAT2 or MBOAT1 or LCLAT1 or AGPAT1
   Evidence: PMID 16620771
   KEGG R02241

4. MAR00581, EC 2.7.7.41
   CTP + H+ + phosphatidate-CL pool -> CDP-diacylglycerol-CL pool + PPi  (mitochondria)
   Genes: CDS2 or CDS1
   Evidence: PMID 1330695, 9115637

5. MAR00582, EC 2.7.8.5
   CDP-diacylglycerol-CL pool + sn-glycerol-3-phosphate -> CMP + H+ + PGP-CL pool  (mitochondria)
   Genes: PGS1
   Evidence: PMID 10799718, 12531542, 566612

6. MAR00584, EC 3.1.3.27
   H2O + PGP-CL pool -> PG-CL pool + Pi  (mitochondria)
   Evidence: PMID 10799718, 12531542, 566612

7. MAR00586, EC 2.7.8.-
   CDP-diacylglycerol-CL pool + PG-CL pool -> CL pool + CMP + H+  (mitochondria)
   Genes: CRLS1
   Evidence: PMID 10799718, 12531542, 1550861, 566612, 7833797
   KEGG R02030; MetaNetX MNXR96794

8. MAR00481, EC 1.1.1.8
   DHAP + H+ + NADH -> NAD+ + sn-glycerol-3-phosphate  (peroxisome)
   Genes: GPD1L or GPD1
   Evidence: PMID 17045662, 7772607
   KEGG R00842; MetaNetX MNXR99876 Closed in the default model.

9. MAR00589, EC 2.3.1.51
   1-acylglycerol-3P pool + acyl-CoA pool -> CoA + phosphatidate-LD-PC pool  (cytosol)
   Genes: ABHD5 or AGPAT4 or MBOAT2 or AGPAT5 or AGPAT3 or AGPAT2 or MBOAT1 or LCLAT1 or AGPAT1
   Evidence: PMID 16620771
   KEGG R02241 Closed in the default model.

10. MAR00597, EC 3.1.3.4
   H2O + phosphatidate-LD-PC pool -> 1,2-diacylglycerol-LD-PC pool + Pi  (cytosol)
   Genes: PLPP1 or LPIN2 or PLPPR2 or PLPPR4 or PLPPR3 or LPIN3 or LPIN1 or PLPP2 or PLPP5 or PLPP3 or PLPP4
   Evidence: PMID 8403799, 9370313
   KEGG R02239

11. MAR00625, EC 2.7.8.2
   1,2-diacylglycerol-LD-PC pool + CDP-choline -> CMP + H+ + PC-LD pool  (cytosol)
   Genes: CHPT1 or CEPT1
   Evidence: PMID 3029085, 6295501
   MetaNetX MNXR96592

12. MAR00623, EC 2.7.8.29
   PC-LD pool + serine -> choline + PS-LD pool  (cytosol)
   Genes: PTDSS1
   Evidence: PMID 10718344, 10600531
   KEGG R07377

13. MAR00636, EC 2.7.1.32
   ATP + choline -> ADP + H+ + phosphocholine  (cytosol)
   Genes: CHKB or CHKA
   Evidence: PMID 11964179, 1618328, 199433, 9370318
   Rhea 12838, 12837; KEGG R01021; MetaNetX MNXR96702 Closed in the default model.

14. MAR00638, EC 2.7.7.15
   CTP + H+ + phosphocholine -> CDP-choline + PPi  (cytosol)
   Genes: PCYT1B or PCYT1A
   Evidence: PMID 10480912, 2557076, 8385107, 9593753
   Rhea 18998, 18997; KEGG R01890; MetaNetX MNXR96686

15. MAR00468, EC 2.7.8.2
   1,2-diacylglycerol-bile-PC pool + CDP-choline -> bile-PC pool + CMP + H+  (cytosol)
   Genes: CHPT1 or CEPT1
   Evidence: PMID 3029085, 6295501
   MetaNetX MNXR96592

16. MAR08424, EC 3.1.3.75
   H2O + phosphocholine -> choline + Pi  (cytosol)
   Genes: PHOSPHO1
   Rhea 10493, 10492; KEGG R06871; MetaNetX MNXR96686 Closed in the default model.

17. MAR00640, EC 2.3.1.6
   acetyl-CoA + choline -> acetylcholine + CoA  (cytosol)
   Genes: CHAT
   Rhea 18822, 18821; KEGG R01023; MetaNetX MNXR96666 Closed in the default model.

18. MAR00641, EC 3.1.1.7, 3.1.1.8
   acetylcholine + H2O -> acetate + choline + H+  (cytosol)
   Genes: ACHE or BCHE
   Rhea 17562, 17561; KEGG R01026 Closed in the default model.

19. MAR00627, EC 4.1.1.65
   H+ + PS-LD pool -> CO2 + PE-LD pool  (cytosol)
   Genes: PISD
   KEGG R02055

20. MAR00622, EC 2.7.8.29
   PE-LD pool + serine -> ethanolamine + PS-LD pool  (cytosol)
   Genes: PTDSS2
   Evidence: PMID 15052332
   KEGG R07376; MetaNetX MNXR103291 Closed in the default model.

21. MAR00647, EC 4.3.1.7
   ethanolamine -> acetaldehyde + H+ + NH3  (cytosol)
   KEGG R00749; MetaNetX MNXR97968 Closed in the default model.

22. MAR00648, EC 2.7.1.82
   ATP + ethanolamine -> ADP + ethanolamine-phosphate + H+  (cytosol)
   Genes: CHKB or CHKA or ETNK1 or ETNK2
   Evidence: PMID 216713, 9370318
   KEGG R01468; MetaNetX MNXR97969

23. MAR00649, EC 3.1.3.75
   ethanolamine-phosphate + H2O -> ethanolamine + Pi  (cytosol)
   Genes: PHOSPHO1
   Evidence: PMID 14983068
   KEGG R06870; MetaNetX MNXR97976 Closed in the default model.

24. MAR00651, EC 2.7.7.14
   CTP + ethanolamine-phosphate + H+ -> CDP-ethanolamine + PPi  (cytosol)
   Genes: PCYT2
   Evidence: PMID 8385107
   Rhea 24593, 24592; KEGG R02038; MetaNetX MNXR102498

25. MAR00614, EC 2.7.8.1
   1,2-diacylglycerol-LD-PE pool + CDP-ethanolamine -> CMP + H+ + PE-LD pool  (cytosol)
   Genes: CEPT1 or SELENOI
   Evidence: PMID 17132865
   KEGG R02057; MetaNetX MNXR96611

26. MAR00642, EC 3.1.4.4
   H2O + PE-LD pool -> ethanolamine + H+ + phosphatidate-LD-PE pool  (cytosol)
   Genes: PLD1 or PLD3 or PLD2 or PLD4
   Evidence: PMID 1869526
   KEGG R02051 Closed in the default model.

27. MAR00598, EC 3.1.3.4
   H2O + phosphatidate-LD-PE pool -> 1,2-diacylglycerol-LD-PE pool + Pi  (cytosol)
   Genes: PLPP1 or LPIN2 or PLPPR2 or PLPPR4 or PLPPR3 or LPIN3 or LPIN1 or PLPP2 or PLPP5 or PLPP3 or PLPP4
   Evidence: PMID 8403799, 9370313
   KEGG R02239

28. MAR00643, EC 3.1.1.4
   H2O + PE-LD pool -> 1-acyl-PE pool + H+ + fatty acid pool  (cytosol)
   Genes: PLA2G10 or PLA2G3 or PLA2G4C or PLA2G4A or PLA2G2D or PLA2G12A or PLA2G5 or PLA2G12B or PLA2G2F or PLA2G4D or PLB1 or PLA2G4F or JMJD7-PLA2G4B or PLA2G1B or PLAAT3 or PLA2G6 or PLA2G2C or PLA2G4E or PLA2G2A or PLA2G2E or PLA2G4B
   KEGG R02053

29. MAR00644, EC 2.3.1.23
   1-acyl-PE pool + acyl-CoA pool -> CoA + PE-LD pool  (cytosol)
   Genes: LPCAT2 or LPCAT3 or LPCAT1 or LPCAT4
   KEGG R04480; MetaNetX MNXR108914 Closed in the default model.

30. MAR00653, EC 2.1.1.17
   PE-LD pool + SAM -> H+ + PE-NME-LD pool + SAH  (cytosol)
   Genes: PEMT
   KEGG R02056; MetaNetX MNXR107293

31. MAR00654, EC 2.1.1.17
   PE-NME-LD pool + SAM -> H+ + PPE-NME2-LD pool + SAH  (cytosol)
   Genes: PEMT
   Evidence: PMID 12431977
   KEGG R03424; MetaNetX MNXR103445

32. MAR00657, EC 2.1.1.17
   PPE-NME2-LD pool + SAM -> H+ + PC-LD pool + SAH  (cytosol)
   Genes: PEMT
   Evidence: PMID 12431977
   KEGG R01320; MetaNetX MNXR103938

33. MAR00629, EC 3.1.4.4
   H2O + PC-LD pool -> choline + H+ + phosphatidate-LD-PC pool  (cytosol)
   Genes: PLD1 or PLD3 or PLD2 or PLD4 or PLD6
   Evidence: PMID 10425394, 10818442, 1869526
   KEGG R01310 Closed in the default model.

34. MAR00630, EC 3.1.1.4
   H2O + PC-LD pool -> 2-lysolecithin pool + H+ + fatty acid pool  (cytosol)
   Genes: PLA2G10 or PLA2G3 or PLA2G4C or PLA2G4A or PLA2G2D or PLA2G12A or PLA2G5 or PLA2G12B or PLA2G2F or PLA2G4D or PLB1 or PLA2G4F or JMJD7-PLA2G4B or PLA2G1B or PLAAT3 or PLA2G6 or PLA2G2C or PLA2G4E or PLA2G2A or PLA2G2E or PLA2G4B
   Evidence: PMID 11275266, 14744027, 7356635
   KEGG R01315 Closed in the default model.

35. MAR00632, EC 2.3.1.23
   2-lysolecithin pool + acyl-CoA pool -> CoA + PC-LD pool  (cytosol)
   Genes: LPCAT2 or LPCAT3 or LPCAT1 or LPCAT4
   KEGG R01318; MetaNetX MNXR106921

36. MAR00634, EC 2.3.1.43
   cholesterol + PC-LD pool -> 2-lysolecithin pool + cholesterol-ester pool  (cytosol)
   Genes: LCAT
   Evidence: PMID 4335615, 4340992, 9829992
   KEGG R02114; MetaNetX MNXR107314, MNXR124321

37. MAR00633, EC 3.1.1.5
   2-lysolecithin pool + H2O -> H+ + sn-glycerol-3-PC + fatty acid pool  (cytosol)
   Genes: LYPLA2 or PNPLA6 or PLA2G15 or LGALS13 or CLC or PLA2G4A or LYPLA1 or PNPLA7 or PNPLA8 or PLB1 or ASPG or CLCF1
   KEGG R02746 Closed in the default model.

38. MAR00635, EC 3.1.4.2
   H2O + sn-glycerol-3-PC -> choline + H+ + sn-glycerol-3-phosphate  (cytosol)
   Genes: GPCPD1
   KEGG R01030

39. MAR00483, EC 1.1.5.3
   sn-glycerol-3-phosphate [cytosol] + ubiquinone [mitochondria] -> DHAP [cytosol] + ubiquinol [mitochondria]
   Genes: GPD2
   Evidence: PMID 11955283, 2115809, 2923620, 3338458, 340460, 8401296, 8549872, 8579375, 9171333, 9244403, 9559543
   KEGG R00849; MetaNetX MNXR106713 Closed in the default model.

40. MAR00478, EC 1.1.1.94
   DHAP + H+ + NADPH -> NADP+ + sn-glycerol-3-phosphate  (cytosol)
   Genes: GPD1
   Evidence: PMID 16460752
   Rhea 11094, 11092; KEGG R00844; MetaNetX MNXR99876 Closed in the default model.

41. MAR00482, EC 1.1.5.3
   FAD + sn-glycerol-3-phosphate -> DHAP + FADH2  (cytosol)
   Genes: GPD2
   KEGG R00848; MetaNetX MNXR99875

42. MAR00479, EC 1.1.1.8
   DHAP + H+ + NADH -> NAD+ + sn-glycerol-3-phosphate  (cytosol)
   Genes: GPD1L or GPD1
   Evidence: PMID 17045662, 7772607
   KEGG R00842; MetaNetX MNXR99876 Closed in the default model.

43. Phosphatidyl-CMP: Glycerophosphate Phosphatidyltransferase, EC 2.7.8.11
   sn-glycerol-3-phosphate + CDP-diacylglycerol-CL pool -> CMP + H+ + PGP-CL pool  (cytosol)
   Genes: PGS1
   Evidence: PMID 10799718
   MetaNetX MNXR102578

44. Phosphatidylglycerol Phosphate Phosphatase (Homo Sapiens), EC 3.1.3.27
   H2O + PGP-CL pool -> Pi + PG-CL pool  (cytosol)
   Genes: PTPMT1
   Evidence: PMID 10799718
   MetaNetX MNXR102585

45. Cardiolipin Synthase (Homo Sapiens), EC 2.3.1.21
   PG-CL pool + CDP-diacylglycerol-CL pool -> CL pool + CMP + H+  (cytosol)
   Genes: CRLS1
   Evidence: PMID 10799718
   MetaNetX MNXR96795

46. MAR09805, EC 3.1.4.38
   H2O + sn-glycerol-3-PC -> glycerol + H+ + phosphocholine  (cytosol)
   Genes: ENPP6
   KEGG R02591; MetaNetX MNXR107601 Closed in the default model.

47. MAR00450, EC 2.7.1.30
   ATP + glycerol -> ADP + H+ + sn-glycerol-3-phosphate  (cytosol)
   Genes: GK5 or GK2 or GK or GK3
   Evidence: PMID 15845384, 6316940
   KEGG R00847; MetaNetX MNXR100348

48. Glycerophosphocholine Phosphodiesterase, EC 3.1.4.2
   H2O + sn-glycerol-3-PC -> choline + H+ + Glycerol 2-Phosphate  (cytosol)
   Genes: GPCPD1
   Evidence: PMID 182119, 3829393

49. MAR07597
   alkyl-glycerone-3-phosphate + 2 H+ + NADPH + fatty acid pool -> 2-acyl-1-alkyl-sn-glycero-3-phosphate + H2O + NADP+  (cytosol)
   MetaNetX MNXR95541

50. MAR00645, EC 3.1.1.5
   1-acyl-PE pool + H2O -> H+ + sn-glycerol-3-PE + fatty acid pool  (cytosol)
   Genes: LYPLA2 or PNPLA6 or PLA2G15 or LGALS13 or CLC or PLA2G4A or LYPLA1 or PNPLA7 or PNPLA8 or PLB1 or ASPG or CLCF1
   KEGG R03416

51. MAR00646, EC 3.1.4.2
   H2O + sn-glycerol-3-PE -> ethanolamine + H+ + sn-glycerol-3-phosphate  (cytosol)
   Genes: GPCPD1
   KEGG R01470; MetaNetX MNXR100411

52. MAR00615, EC 2.7.8.1
   1,2-diacylglycerol-LD-PS pool + CDP-ethanolamine -> CMP + H+ + PE-PS-LD pool  (cytosol)
   Genes: CEPT1 or SELENOI
   Evidence: PMID 17132865
   KEGG R02057; MetaNetX MNXR96611

53. MAR00616, EC 4.1.1.65
   CO2 + PE-PS-LD pool -> H+ + PS-LD pool  (cytosol)
   Genes: PISD
   Evidence: PMID 15052332, 6859873, 9211308
   KEGG R02055

54. MAR00660, EC 3.1.4.4
   H2O + PS-LD pool -> H+ + phosphatidate-LD-PS pool + serine  (cytosol)
   Genes: PLD1 or PLD3 or PLD2 or PLD4
   Evidence: PMID 11182251
   MetaNetX MNXR103867 Closed in the default model.

55. MAR00599, EC 3.1.3.4
   H2O + phosphatidate-LD-PS pool -> 1,2-diacylglycerol-LD-PS pool + Pi  (cytosol)
   Genes: PLPP1 or LPIN2 or PLPPR2 or PLPPR4 or PLPPR3 or LPIN3 or LPIN1 or PLPP2 or PLPP5 or PLPP3 or PLPP4
   Evidence: PMID 8403799, 9370313
   KEGG R02239

56. MAR04627, EC 2.1.1.103
   ethanolamine-phosphate + SAM -> H+ + N-methylethanolamine-phosphate + SAH  (cytosol)
   Genes: CYP27A1
   Evidence: PMID 2403362
   KEGG R02037; MetaNetX MNXR105345

57. MAR04838, EC 2.1.1.103
   N-methylethanolamine-phosphate + SAM -> 2 H+ + phosphodimethylethanolamine + SAH  (cytosol)
   Genes: CYP27A1
   Evidence: PMID 2403362
   KEGG R06868; MetaNetX MNXR105385

58. MAR04839, EC 2.1.1.103
   phosphodimethylethanolamine + SAM -> phosphocholine + SAH  (cytosol)
   Genes: CYP27A1
   Evidence: PMID 2403362
   KEGG R06869; MetaNetX MNXR105386

59. MAR00590, EC 2.3.1.51
   1-acylglycerol-3P pool + acyl-CoA pool -> CoA + phosphatidate-LD-PE pool  (cytosol)
   Genes: ABHD5 or AGPAT4 or MBOAT2 or AGPAT5 or AGPAT3 or AGPAT2 or MBOAT1 or LCLAT1 or AGPAT1
   Evidence: PMID 16620771
   KEGG R02241 Closed in the default model.

60. MAR00591, EC 2.3.1.51
   1-acylglycerol-3P pool + acyl-CoA pool -> CoA + phosphatidate-LD-PS pool  (cytosol)
   Genes: ABHD5 or AGPAT4 or MBOAT2 or AGPAT5 or AGPAT3 or AGPAT2 or MBOAT1 or LCLAT1 or AGPAT1
   Evidence: PMID 16620771
   KEGG R02241

61. MAR00592, EC 2.3.1.51
   1-acylglycerol-3P pool + acyl-CoA pool -> CoA + phosphatidate-LD-PI pool  (cytosol)
   Genes: ABHD5 or AGPAT4 or MBOAT2 or AGPAT5 or AGPAT3 or AGPAT2 or MBOAT1 or LCLAT1 or AGPAT1
   Evidence: PMID 16620771
   KEGG R02241 Closed in the default model.

62. MAR00600, EC 3.1.3.4
   H2O + phosphatidate-LD-PI pool -> 1,2-diacylglycerol-LD-PI pool + Pi  (cytosol)
   Genes: PLPP1 or LPIN2 or PLPPR2 or PLPPR4 or PLPPR3 or LPIN3 or LPIN1 or PLPP2 or PLPP5 or PLPP3 or PLPP4
   Evidence: PMID 8403799, 9370313
   KEGG R02239 Closed in the default model.

63. MAR00607, EC 2.7.7.41
   CDP-diacylglycerol-LD-PI pool + PPi <-> CTP + H+ + phosphatidate-LD-PI pool  (cytosol)
   Genes: CDS2 or CDS1
   Evidence: PMID 1330695, 9370329
   KEGG R01799

64. Phosphatidate Cytidylyltransferase, EC 2.7.7.41
   CTP + H+ + phosphatidate-LD-PI pool -> CDP-diacylglycerol-LD-PI pool + PPi  (cytosol)
   Genes: CDS2 or CDS1
   MetaNetX MNXR96563 Closed in the default model.

65. MAR00610, EC 2.7.8.11
   CDP-diacylglycerol-LD-PI pool + inositol -> CMP + H+ + PI pool  (cytosol)
   Genes: CDIPT
   Evidence: PMID 9370331
   KEGG R01802; MetaNetX MNXR96527

66. MAR00593, EC 2.3.1.51
   1-acylglycerol-3P pool + acyl-CoA pool -> CoA + phosphatidate-LD-SM pool  (cytosol)
   Genes: ABHD5 or AGPAT4 or MBOAT2 or AGPAT5 or AGPAT3 or AGPAT2 or MBOAT1 or LCLAT1 or AGPAT1
   Evidence: PMID 16620771
   KEGG R02241

67. MAR00601, EC 3.1.3.4
   H2O + phosphatidate-LD-SM pool -> 1,2-diacylglycerol-LD-SM pool + Pi  (cytosol)
   Genes: PLPP1 or LPIN2 or PLPPR2 or PLPPR4 or PLPPR3 or LPIN3 or LPIN1 or PLPP2 or PLPP5 or PLPP3 or PLPP4
   Evidence: PMID 8403799, 9370313
   KEGG R02239

68. MAR00594, EC 2.3.1.51
   1-acylglycerol-3P-bile-PC pool + acyl-CoA-bile-PC pool -> CoA + phosphatidate-bile-PC pool  (cytosol)
   Genes: ABHD5 or AGPAT4 or MBOAT2 or AGPAT5 or AGPAT3 or AGPAT2 or MBOAT1 or LCLAT1 or AGPAT1
   Evidence: PMID 16620771
   KEGG R02241

69. MAR00602, EC 3.1.3.4
   H2O + phosphatidate-bile-PC pool -> 1,2-diacylglycerol-bile-PC pool + Pi  (cytosol)
   Genes: PLPP1 or LPIN2 or PLPPR2 or PLPPR4 or PLPPR3 or LPIN3 or LPIN1 or PLPP2 or PLPP5 or PLPP3 or PLPP4
   Evidence: PMID 15258914, 17463059
   KEGG R02239

70. MAR00613, EC 2.7.8.11
   CDP-diacylglycerol-LD-PI pool + inositol -> CMP + H+ + PI pool  (endoplasmic reticulum)
   Genes: CDIPT
   Evidence: PMID 9370331
   KEGG R01802

71. MAR07591, EC 1.1.1.2
   NADP+ + 1-acylglycerol-3P pool <-> acylglycerone-phosphate + H+ + NADPH  (cytosol)
   Genes: AKR1A1
   Evidence: PMID 7669785
   KEGG R02756

72. MAR07594, EC 2.5.1.26
   acylglycerone-phosphate + Hydroxy Alkyl Chain -> alkyl-glycerone-3-phosphate + H+ + fatty acid pool  (peroxisome)
   Genes: AGPS
   KEGG R04311; MetaNetX MNXR108801, MNXR95614

73. MAR07612, EC 3.1.1.47
   2-acetyl-1-alkyl-sn-glycero-3-phosphocholine + H2O -> 1-organyl-2-lyso-sn-glycero-3-phosphocholine + acetate + H+  (extracellular)
   Genes: PLA2G7
   KEGG R04452; MetaNetX MNXR102323, MNXR108896 Closed in the default model.

74. MAR07755, EC 2.7.1.29
   ATP + glycerone -> ADP + DHAP + H+  (extracellular)
   Genes: TKFC
   KEGG R01011; MetaNetX MNXR97361

75. MAR08362, EC 2.3.1.6
   acetylcholine + CoA -> acetyl-CoA + choline  (nucleus)
   Genes: CHAT
   Rhea 18824, 18821; KEGG R01023; MetaNetX MNXR96685 Closed in the default model.

76. MAR08421, EC 3.1.1.7, 3.1.1.8
   acetylcholine + H2O -> acetate + choline + H+  (extracellular)
   Genes: ACHE or BCHE
   Rhea 17562, 17561; KEGG R01026; MetaNetX MNXR95261 Closed in the default model.

77. MAR08519, EC 3.1.1.47
   2-acetyl-1-alkyl-sn-glycero-3-phosphocholine + H2O -> 1-alkyl-2-lysoglycerol-3-phosphocholine + acetate + H+  (extracellular)
   Genes: PLA2G7
   KEGG R04452; MetaNetX MNXR102323 Closed in the default model.

78. MAR08522
   1-radyl-2-acyl-sn-glycero-3-phosphocholine + H2O -> 1-alkyl-2-lysoglycerol-3-phosphocholine + H+ + fatty acid pool  (cytosol)
   MetaNetX MNXR102877

79. MAR08521
   1-alkyl-2-lysoglycerol-3-phosphocholine + acetyl-CoA -> 2-acetyl-1-alkyl-sn-glycero-3-phosphocholine + CoA  (cytosol)
   Genes: LPCAT2 or LPCAT1 or LPCAT4
   KEGG R03437; MetaNetX MNXR102325 Closed in the default model.

80. MAR07611, EC 3.1.1.47
   2-acetyl-1-alkyl-sn-glycero-3-phosphocholine + H2O -> 1-organyl-2-lyso-sn-glycero-3-phosphocholine + acetate + H+  (cytosol)
   Genes: PAFAH1B1 or PAFAH1B3 or PAFAH2 or ASPG or PAFAH1B2
   KEGG R04452; MetaNetX MNXR102323, MNXR108896 Closed in the default model.

81. MAR07613, EC 2.3.1.67
   1-organyl-2-lyso-sn-glycero-3-phosphocholine + acetyl-CoA -> 2-acetyl-1-alkyl-sn-glycero-3-phosphocholine + CoA  (cytosol)
   Genes: LPCAT2 or LPCAT1
   KEGG R03437; MetaNetX MNXR102325, MNXR108169 Closed in the default model.

82. MAR08518, EC 3.1.1.47
   2-acetyl-1-alkyl-sn-glycero-3-phosphocholine + H2O -> 1-alkyl-2-lysoglycerol-3-phosphocholine + acetate + H+  (cytosol)
   Genes: PAFAH1B1 or PAFAH1B3 or PAFAH2 or ASPG or PAFAH1B2
   KEGG R04452; MetaNetX MNXR102323 Closed in the default model.

83. RE3378C, EC 1.14.14.1
   1-alkyl-2-lysoglycerol-3-phosphocholine + H2O -> choline + H+ + 1-Alkyl-Sn-Glycerol 3-Phosphate  (cytosol) Closed in the default model.

84. RE3039C
   acetyl-CoA + 1-Alkyl-Sn-Glycerol 3-Phosphate <-> CoA + 1-Alkyl-2-Acetyl-Sn-Glycerol 3-Phosphate  (cytosol)

85. Alkylacetylglycerophosphatase, EC 3.1.3.59
   H2O + 1-Alkyl-2-Acetyl-Sn-Glycerol 3-Phosphate <-> 1-alkyl-2-acetyl-sn-glycerol + Pi  (cytosol)
   Evidence: PMID 8786821

86. MAR08523, EC 3.1.4.4
   H2O + PC-LD pool -> choline + H+ + phosphatidate-LD-PC pool  (Golgi apparatus)
   Genes: PLD1 or PLD3 or PLD2 or PLD4
   KEGG R01310; MetaNetX MNXR102408 Closed in the default model.

87. Phosphatidate Cytidylyltransferase, EC 2.7.7.41
   CTP + H+ + phosphatidate-LD-PI pool -> PPi + CDP-diacylglycerol-LD-PI pool  (mitochondria)
   Genes: CDS2 or CDS1
   MetaNetX MNXR96563 Closed in the default model.

88. Diacylglycerol Phosphate Kinase (Homo Sapiens), EC 2.7.1.107
   1,2-diacylglycerol-LD-TAG pool + ATP <-> ADP + H+ + phosphatidate-LD-TAG pool  (nucleus)
   Genes: DGKZ or DGKI
   MetaNetX MNXR97113

89. Phosphatidylethanolamine N-Methyltransferase, EC 2.1.1.17
   PE-LD pool + 3 SAM -> 3 H+ + PC-LD pool + 3 SAH  (endoplasmic reticulum)
   Genes: PEMT
   Evidence: PMID 9989271
   MetaNetX MNXR102503

90. MAR08525, EC 3.1.4.4
   H2O + PC-LD pool -> choline + H+ + phosphatidate-LD-PC pool  (endoplasmic reticulum)
   Genes: PLD1 or PLD3 or PLD2 or PLD4
   KEGG R01310; MetaNetX MNXR102408 Closed in the default model.

91. Phosphatidylserine Decarboxylase, EC 4.1.1.65
   H+ + PS-LD pool -> CO2 + PE-LD pool  (mitochondria)
   Genes: PISD
   Evidence: PMID 15052331, 9370338
   MetaNetX MNXR103241

92. Phosphatidylethanolamine N-Methyltransferase, EC 2.1.1.17
   PE-LD pool + 3 SAM -> 3 H+ + 3 SAH + PC-LD pool  (mitochondria)
   Genes: PEMT
   Evidence: PMID 9989271
   MetaNetX MNXR102503

93. Choline Phosphatase, EC 3.1.4.4
   H2O + PC-LD pool -> choline + H+ + phosphatidate-LD-PC pool  (mitochondria)
   Genes: PLD1
   Evidence: PMID 11481335, 8530346
   MetaNetX MNXR102408

94. Alcohol Dehydrogenase (NADP+), EC 1.1.1.2
   alkyl-glycerone-3-phosphate + H+ + NADPH -> NADP+ + 1-Alkyl-Sn-Glycerol 3-Phosphate  (cytosol)
   Genes: AKR1A1
   Evidence: PMID 3615425